# Riboflavin metabolism - Burkholderia oklahomensis C6786
KEGG pathway boc00740
Organism: Burkholderia oklahomensis C6786 (Prokaryotes > Bacteria > Betaproteobacteria > Burkholderia)
Genes are placed on KEGG's reference pathway by orthology. The organism may not use every step.
Class: Metabolism > Metabolism of cofactors and vitamins

## Riboflavin biosynthesis, plants and bacteria, GTP => riboflavin/FMN/FAD (module M00125, partly present)
1) GTP => 2,5-Diamino-6-(5-phospho-D-ribosylamino)pyrimidin-4(3H)-one. GTP + 4 H2O <=> Formate + 2,5-Diamino-6-(5-phospho-D-ribosylamino)pyrimidin-4(3H)-one + 2 Orthophosphate (R00425, EC 3.5.4.25). Catalysed by GTP cyclohydrolase II: BG90_5316, ribA (BG90_5538); 3,4-dihydroxy 2-butanone 4-phosphate synthase / GTP cyclohydrolase II: ribB (BG90_2448).
2) 2,5-Diamino-6-(5-phospho-D-ribosylamino)pyrimidin-4(3H)-one => 5-Amino-6-(5'-phosphoribosylamino)uracil. 2,5-Diamino-6-(5-phospho-D-ribosylamino)pyrimidin-4(3H)-one + H2O <=> 5-Amino-6-(5'-phosphoribosylamino)uracil + Ammonia (R03459, EC 3.5.4.26). Catalysed by diaminohydroxyphosphoribosylaminopyrimidine deaminase / 5-amino-6-(5-phosphoribosylamino)uracil reductase: ribD (BG90_2453), ribD (BG90_5312).
3) 5-Amino-6-(5'-phosphoribosylamino)uracil => 5-Amino-6-(5'-phospho-D-ribitylamino)uracil. 5-Amino-6-(5'-phospho-D-ribitylamino)uracil + NADP+ <=> 5-Amino-6-(5'-phosphoribosylamino)uracil + NADPH + H+ (R03458, EC 1.1.1.193). Catalysed by diaminohydroxyphosphoribosylaminopyrimidine deaminase / 5-amino-6-(5-phosphoribosylamino)uracil reductase: ribD.
4) 5-Amino-6-(5'-phospho-D-ribitylamino)uracil => 5-Amino-6-(1-D-ribitylamino)uracil. Reaction R07280. No gene is listed for this step.
5) New starting compound: D-Ribulose 5-phosphate => L-3,4-Dihydroxybutan-2-one 4-phosphate. D-Ribulose 5-phosphate <=> L-3,4-Dihydroxybutan-2-one 4-phosphate + Formate (R07281, EC 4.1.99.12). Catalysed by 3,4-dihydroxy 2-butanone 4-phosphate synthase: ribB (BG90_914); 3,4-dihydroxy 2-butanone 4-phosphate synthase / GTP cyclohydrolase II: ribB.
6) 5-Amino-6-(1-D-ribitylamino)uracil + L-3,4-Dihydroxybutan-2-one 4-phosphate => 6,7-Dimethyl-8-(D-ribityl)lumazine. 5-Amino-6-(1-D-ribitylamino)uracil + L-3,4-Dihydroxybutan-2-one 4-phosphate <=> 6,7-Dimethyl-8-(D-ribityl)lumazine + 2 H2O + Orthophosphate (R04457, EC 2.5.1.78). Catalysed by 6,7-dimethyl-8-ribityllumazine synthase: ribH (BG90_2447), BG90_5139.
7) 6,7-Dimethyl-8-(D-ribityl)lumazine => Riboflavin. 2 6,7-Dimethyl-8-(D-ribityl)lumazine <=> Riboflavin + 5-Amino-6-(1-D-ribitylamino)uracil (R00066, EC 2.5.1.9). Catalysed by riboflavin synthase: ribE (BG90_2452).
8) Riboflavin => FMN. ATP + Riboflavin <=> ADP + FMN (R00549, EC 2.7.1.26). Catalysed by riboflavin kinase / FMN adenylyltransferase: ribF (BG90_726).
9) FMN => FAD. ATP + FMN <=> Diphosphate + FAD (R00161, EC 2.7.7.2). Catalysed by riboflavin kinase / FMN adenylyltransferase: ribF.

## Further reactions
  FMN => Reduced FMN. Reduced FMN + NAD+ <=> FMN + NADH + H+ (R05705, EC 1.5.1.36). Catalysed by flavin reductase (NADH): hpaC (BG90_4336).
  Reduced FMN => Dimethylbenzimidazole. Reduced FMN + Oxygen <=> Dimethylbenzimidazole + D-Erythrose 4-phosphate + H2O (R09083, EC 1.13.11.79). Catalysed by 5,6-dimethylbenzimidazole synthase: bluB (BG90_2332).
  Dimethylallyl phosphate + Reduced FMN => Prenylated FMNH2. Dimethylallyl phosphate + Reduced FMN <=> Prenylated FMNH2 + Orthophosphate (R11225, EC 2.5.1.129). Catalysed by flavin prenyltransferase: BG90_1956.
  FMN => Reduced FMN. Reduced FMN + NADP+ <=> FMN + NADPH + H+ (R05706, EC 1.5.1.38). Catalysed by FMN reductase: BG90_5027.
  Riboflavin => Reduced riboflavin. Reduced riboflavin + NAD+ <=> Riboflavin + NADH + H+ (R09750, EC 1.5.1.36). Catalysed by flavin reductase (NADH): hpaC.
  FAD => FADH2. FADH2 + NAD+ <=> FAD + NADH + H+ (R09748, EC 1.5.1.36). Catalysed by flavin reductase (NADH): hpaC.
  Dimethylallyl diphosphate => Dimethylallyl phosphate. Dimethylallyl diphosphate + H2O <=> Dimethylallyl phosphate + Orthophosphate (R12896, EC 3.6.1.-). Catalysed by ADP-ribose diphosphatase: BG90_378.
  Prenol => Dimethylallyl phosphate. Prenol + ATP <=> Dimethylallyl phosphate + ADP (R12897, EC 2.7.1.-). Catalysed by hydroxyethylthiazole kinase: BG90_5302.

## Compounds on the reference map, across all species
FAD; GTP; FMN; D-Ribulose 5-phosphate; Dimethylallyl diphosphate; Riboflavin; Ribitol; Reduced riboflavin; 5-Amino-6-(5'-phosphoribosylamino)uracil; 2,5-Diamino-6-(5-phospho-D-ribosylamino)pyrimidin-4(3H)-one; FADH2; Prenol; Lumichrome; Reduced FMN; Dimethylbenzimidazole; 6,7-Dimethyl-8-(D-ribityl)lumazine; 5-Amino-6-(5'-phospho-D-ribitylamino)uracil; 5-Amino-6-(1-D-ribitylamino)uracil; 7-Hydroxy-6-methyl-8-ribityllumazine; L-3,4-Dihydroxybutan-2-one 4-phosphate; 2-Amino-5-formylamino-6-(5-phospho-D-ribosylamino)pyrimidin-4(3H)-one; 2,5-Diamino-6-(5-phospho-D-ribitylamino)pyrimidin-4(3H)-one; Dimethylallyl phosphate; Prenylated FMNH2

## Related pathways
  Pentose phosphate pathway; Pentose and glucuronate interconversions; Purine metabolism; Porphyrin metabolism; Terpenoid backbone biosynthesis
